# Nitrogen metabolism - Luteolibacter sp. Populi
KEGG pathway lup00910
Organism: Luteolibacter sp. Populi (Prokaryotes > Bacteria > Verrucomicrobiota > Luteolibacter)
Genes are placed on KEGG's reference pathway by orthology. The organism may not use every step.
Only part of this genome's gene assignments is listed here.
Class: Metabolism > Energy metabolism

Reactions
  L-Glutamine => L-Glutamate. 2 L-Glutamate + 2 Oxidized ferredoxin <=> L-Glutamine + 2-Oxoglutarate + 2 Reduced ferredoxin + 2 H+ (R00021, EC 1.4.7.1). Catalysed by glutamate synthase (ferredoxin): gltB (ABWK72_02190).

Other genes on the map
  ntrB (ABWK72_27095): nitrate/nitrite transport system permease protein [K15577]
